GCA_000018045.1 (dienerlab/2026_strain_course): glycogen biosynthesis I (from ADP-D-Glucose)
Organism: an organism or community that the file does not name
10 reactions and 6 genes.

reaction | equation | compartment | EC | gene rule | PMID
rxn00695_c0: ATP:alpha-D-glucose-1-phosphate adenylyltransferase | ATP + Glucose-1-phosphate <-> PPi + ADPglucose | cytosol | 2.7.7.27 | CP000822_1_4027 | -
rxn08615_c0: glycogen synthase (ADPGlc) | ADPglucose + glycogen(n-1) -> ADP + Glycogen | cytosol | 2.4.1.21 | CP000822_1_4026 | -
rxn09399_c0: 1,4-alpha-glucan branching enzyme | Amylose <-> Glycogen | cytosol | 2.4.1.18 | CP000822_1_4029 | -
rxn00704_c0: alpha-D-Glucose 1-phosphate 1,6-phosphomutase | Glucose-1-phosphate <-> D-glucose-6-phosphate | cytosol | 5.4.2.2 | CP000822_1_2044 or CP000822_1_615 | -
rxn00778_c0: D-Ribose 1,5-phosphomutase | Ribose 1-phosphate <-> ribose-5-phosphate | cytosol | 5.4.2.2 | CP000822_1_2044 or CP000822_1_2838 or CP000822_1_615 | -
rxn02379_c0: alpha-D-Hexose 1-phosphate 1,6-phosphomutase | alpha-D-Hexose 1-phosphate <-> alpha-D-Hexose 6-phosphate | cytosol | 5.4.2.2 | CP000822_1_2044 or CP000822_1_615 | -
rxn08605_c0: 1,4-alpha-glucan branching enzyme (glycogen -> bglycogen) | branching glycogen -> Glycogen | cytosol | 2.4.1.18 | CP000822_1_4029 | -
rxn12204_c0: alpha-D-glucose 1,6-phosphomutase | Glucose-1-phosphate <-> beta-D-Glucose 6-phosphate | cytosol | 5.4.2.2 | CP000822_1_2044 or CP000822_1_615 | -
rxn15115_c0: D-Ribose 1,5-phosphomutase | Ribose 1-phosphate <-> alpha-D-Ribose 5-phosphate | cytosol | 5.4.2.2 | CP000822_1_2044 or CP000822_1_2838 or CP000822_1_615 | -
rxn90051_c0 | H2O + 4 ATP + 4 Glucose-1-phosphate -> 4 PPi + 4 ADP + glycogen(n-1) | cytosol | 2.4.1.21 | CP000822_1_4026 | -